KBase model GCF_000017565.1: Biotin metabolism
Organism: Parvibaculum lavamentivorans DS-1
3 reactions and 3 genes.
The model file names no subsystems; reactions are grouped by the subsystem or pathway that their identifiers have in BiGG, VMH, KEGG or MetaCyc, so a group may be only a fragment of its pathway.

1. 6-Carboxyhexanoyl-CoA:L-alanine C-carboxyhexanoyltransferase (decarboxylating), EC 2.3.1.47
   L-Alanine + H+ + Pimeloyl-CoA => CoA + CO2 + 8-Amino-7-oxononanoate  (cytosol)
   Genes: PLAV_RS00205

2. S-Adenosyl-L-methionine:8-amino-7-oxononanoate aminotransferase, EC 2.6.1.62
   S-Adenosyl-L-methionine + 8-Amino-7-oxononanoate <=> 7-8-Diaminononanoate + S-Adenosyl-4-methylthio-2-oxobutanoate  (cytosol)
   Genes: PLAV_RS00175

3. 7,8-Diaminononanoate:carbon-dioxide cyclo-ligase, EC 6.3.3.3
   ATP + CO2 + 7-8-Diaminononanoate => ADP + Phosphate + 3 H+ + Dethiobiotin  (cytosol)
   Genes: PLAV_RS00210